Pathway: Galactose metabolism - Enterobacter cloacae ECNIH2
KEGG pathway ecle00052
Organism: Enterobacter cloacae ECNIH2 (Prokaryotes > Bacteria > Enterobacteria > Enterobacter)
Projected from a reference pathway through KEGG orthologs, so not all of it need apply to this organism.
Class: Metabolism > Carbohydrate metabolism

[Galactose degradation, Leloir pathway, galactose => alpha-D-glucose-1P (module M00632, complete in this genome)]
(1) D-Galactose <=> alpha-D-Galactose (R10619, EC 5.1.3.3). Catalysed by aldose 1-epimerase: galM (ECNIH2_07450).
(2) alpha-D-Galactose => alpha-D-Galactose 1-phosphate. ATP + alpha-D-Galactose <=> ADP + alpha-D-Galactose 1-phosphate (R01092, EC 2.7.1.6). Catalysed by galactokinase: ECNIH2_07455.
(3) alpha-D-Galactose 1-phosphate + UDP-glucose <=> UDP-alpha-D-galactose + D-Glucose 1-phosphate. UDP-glucose + alpha-D-Galactose 1-phosphate <=> D-Glucose 1-phosphate + UDP-alpha-D-galactose (R00955, EC 2.7.7.12). Catalysed by UDPglucose--hexose-1-phosphate uridylyltransferase: ECNIH2_07460.
(4) UDP-alpha-D-galactose <=> UDP-glucose. UDP-glucose <=> UDP-alpha-D-galactose (R00291, EC 5.1.3.2). Catalysed by UDP-glucose 4-epimerase: ECNIH2_07465.

[Galactonate degradation, De Ley-Doudoroff pathway, galactonate => glycerate-3P (module M00552, complete in this genome)]
(1) D-Galactonate => 2-Dehydro-3-deoxy-D-galactonate. D-Galactonate <=> 2-Dehydro-3-deoxy-D-galactonate + H2O (R03033, EC 4.2.1.6). Catalysed by galactonate dehydratase: ECNIH2_00280.
(2) 2-Dehydro-3-deoxy-D-galactonate => 2-Dehydro-3-deoxy-6-phospho-D-galactonate. ATP + 2-Dehydro-3-deoxy-D-galactonate <=> ADP + 2-Dehydro-3-deoxy-6-phospho-D-galactonate (R03387, EC 2.7.1.58). Catalysed by 2-dehydro-3-deoxygalactonokinase: ECNIH2_00270.
(3) 2-Dehydro-3-deoxy-6-phospho-D-galactonate => D-Glyceraldehyde 3-phosphate. 2-Dehydro-3-deoxy-6-phospho-D-galactonate <=> Pyruvate + D-Glyceraldehyde 3-phosphate (R01064, EC 4.1.2.21). Catalysed by 2-dehydro-3-deoxyphosphogalactonate aldolase: ECNIH2_00275.
(4) D-Glyceraldehyde 3-phosphate => 3-Phospho-D-glyceroyl phosphate. D-Glyceraldehyde 3-phosphate + Orthophosphate + NAD+ <=> 3-Phospho-D-glyceroyl phosphate + NADH + H+ (R01061, EC 1.2.1.12). Catalysed by glyceraldehyde 3-phosphate dehydrogenase (phosphorylating): ECNIH2_09520, ECNIH2_13100.
(5) 3-Phospho-D-glyceroyl phosphate => 3-Phospho-D-glycerate. ATP + 3-Phospho-D-glycerate <=> ADP + 3-Phospho-D-glyceroyl phosphate (R01512, EC 2.7.2.3). Catalysed by phosphoglycerate kinase: ECNIH2_18930.

[Further reactions]
* D-Tagatose 6-phosphate <=> D-Tagatose 1,6-bisphosphate. D-Tagatose 6-phosphate + ATP <=> D-Tagatose 1,6-bisphosphate + ADP (R03236, EC 2.7.1.11). Catalysed by 6-phosphofructokinase 1: ECNIH2_23030; 6-phosphofructokinase 2: ECNIH2_09750.
* D-Tagatose 1,6-bisphosphate <=> Glycerone phosphate + D-Glyceraldehyde 3-phosphate (R01069, EC 4.1.2.40). Catalysed by tagatose 1,6-diphosphate aldolase GatY/KbaY: kbaY (ECNIH2_20505); D-tagatose-1,6-bisphosphate aldolase subunit GatZ/KbaZ: ECNIH2_20470.
* D-Tagatose 6-phosphate <=> D-Tagatose 1,6-bisphosphate. CTP + D-Tagatose 6-phosphate <=> CDP + D-Tagatose 1,6-bisphosphate (R03237, EC 2.7.1.11). Catalysed by 6-phosphofructokinase 1: ECNIH2_23030; 6-phosphofructokinase 2: ECNIH2_09750.
* D-Tagatose 6-phosphate <=> D-Tagatose 1,6-bisphosphate. UTP + D-Tagatose 6-phosphate <=> UDP + D-Tagatose 1,6-bisphosphate (R03238, EC 2.7.1.11). Catalysed by 6-phosphofructokinase 1: ECNIH2_23030; 6-phosphofructokinase 2: ECNIH2_09750.
* D-Tagatose 6-phosphate <=> D-Tagatose 1,6-bisphosphate. ITP + D-Tagatose 6-phosphate <=> IDP + D-Tagatose 1,6-bisphosphate (R03239, EC 2.7.1.11). Catalysed by 6-phosphofructokinase 1: ECNIH2_23030; 6-phosphofructokinase 2: ECNIH2_09750.
* Lactose => alpha-D-Glucose + D-Galactose. Lactose + H2O <=> alpha-D-Glucose + D-Galactose (R01678, EC 3.2.1.23). Catalysed by beta-galactosidase: lacZ (ECNIH2_19625), lacZ (ECNIH2_06030), lacZ (ECNIH2_24335); evolved beta-galactosidase subunit alpha: ebgA (ECNIH2_16555); evolved beta-galactosidase subunit beta: ebgC (ECNIH2_16560).
* alpha-D-Glucose <=> alpha-D-Glucose 6-phosphate. ATP + alpha-D-Glucose <=> ADP + alpha-D-Glucose 6-phosphate (R01786, EC 2.7.1.2). Catalysed by glucokinase: glk (ECNIH2_16325).
* Galactan => D-Galactose. Galactan + H2O <=> D-Galactose + Galactan (R01105, EC 3.2.1.23). Catalysed by beta-galactosidase: lacZ.
* alpha-D-Galactosyl-(1->3)-1D-myo-inositol <=> D-Galactose + myo-Inositol. alpha-D-Galactosyl-(1->3)-1D-myo-inositol + H2O <=> myo-Inositol + D-Galactose (R01194, EC 3.2.1.22). Catalysed by alpha-galactosidase: ECNIH2_23130.
* Raffinose => Sucrose. Raffinose + H2O <=> D-Galactose + Sucrose (R01103, EC 3.2.1.22). Catalysed by alpha-galactosidase: ECNIH2_23130.
* Sucrose => D-Glucose + D-Fructose. Sucrose + H2O <=> D-Fructose + D-Glucose (R00801, EC 3.2.1.20, 3.2.1.26). Catalysed by alpha-glucosidase: ECNIH2_05660, ECNIH2_07865; beta-fructofuranosidase: ECNIH2_11715.
* Raffinose => Melibiose. Raffinose + H2O <=> Melibiose + D-Fructose (R02410, EC 3.2.1.26). Catalysed by beta-fructofuranosidase: ECNIH2_11715.
* Melibiose => D-Galactose + D-Glucose. Melibiose + H2O <=> D-Galactose + D-Glucose (R01101, EC 3.2.1.22). Catalysed by alpha-galactosidase: ECNIH2_23130.
* Stachyose => D-Galactose + Raffinose. Stachyose + H2O <=> Raffinose + D-Galactose (R03634, EC 3.2.1.22). Catalysed by alpha-galactosidase: ECNIH2_23130.
* Stachyose => D-Gal alpha 1->6D-Gal alpha 1->6D-Glucose. Stachyose + H2O <=> D-Gal alpha 1->6D-Gal alpha 1->6D-Glucose + D-Fructose (R03635, EC 3.2.1.26). Catalysed by beta-fructofuranosidase: ECNIH2_11715.
* D-Gal alpha 1->6D-Gal alpha 1->6D-Glucose => Melibiose + D-Galactose. D-Gal alpha 1->6D-Gal alpha 1->6D-Glucose + H2O <=> D-Galactose + Melibiose (R05549, EC 3.2.1.22). Catalysed by alpha-galactosidase: ECNIH2_23130.
* D-Glucose 1-phosphate <=> UDP-glucose. UTP + D-Glucose 1-phosphate <=> Diphosphate + UDP-glucose (R00289, EC 2.7.7.9). Catalysed by UTP--glucose-1-phosphate uridylyltransferase: ECNIH2_12740, ECNIH2_15095.
* D-Glucose 1-phosphate <=> alpha-D-Glucose 6-phosphate (R00959, EC 5.4.2.2). Catalysed by phosphoglucomutase: ECNIH2_07195.
* 3-beta-D-Galactosyl-sn-glycerol <=> Glycerol + D-Galactose. 3-beta-D-Galactosyl-sn-glycerol + H2O <=> D-Galactose + Glycerol (R01104, EC 3.2.1.22). Catalysed by alpha-galactosidase: ECNIH2_23130.
* Epimelibiose <=> D-Mannose + D-Galactose. Epimelibiose + H2O <=> D-Mannose + D-Galactose (R01329, EC 3.2.1.22). Catalysed by alpha-galactosidase: ECNIH2_23130.
* Melibiitol <=> D-Sorbitol + D-Galactose. Melibiitol + H2O <=> D-Sorbitol + D-Galactose (R02926, EC 3.2.1.22). Catalysed by alpha-galactosidase: ECNIH2_23130.
* N-Acetyl-D-galactosamine => N-Acetyl-D-galactosamine 6-phosphate. N-Acetyl-D-galactosamine + Protein N(pi)-phospho-L-histidine <=> N-Acetyl-D-galactosamine 6-phosphate + Protein histidine (R08366, EC 2.7.1.-). Catalysed by N-acetylgalactosamine PTS system EIIA component: ECNIH2_20490; N-acetylgalactosamine PTS system EIIB component: ECNIH2_20475; N-acetylgalactosamine PTS system EIIC component: ECNIH2_20480; N-acetylgalactosamine PTS system EIID component: ECNIH2_20485.
* N-Acetyl-D-galactosamine 6-phosphate => D-Galactosamine 6-phosphate. N-Acetyl-D-galactosamine 6-phosphate + H2O <=> D-Galactosamine 6-phosphate + Acetate (R05168, EC 3.5.1.-). Catalysed by N-acetylgalactosamine-6-phosphate deacetylase: ECNIH2_20495.
* D-Galactosamine 6-phosphate => D-Tagatose 6-phosphate. D-Galactosamine 6-phosphate + H2O <=> D-Tagatose 6-phosphate + Ammonia (R08365, EC 3.5.99.-). Catalysed by D-galactosamine 6-phosphate deaminase/isomerase: ECNIH2_20500.
* D-Galactosamine => D-Galactosamine 6-phosphate. D-Galactosamine + Protein N(pi)-phospho-L-histidine <=> D-Galactosamine 6-phosphate + Protein histidine (R08367, EC 2.7.1.-). Catalysed by N-acetylgalactosamine PTS system EIIA component: ECNIH2_20490.

[Modules complete in this genome]
* Galactonate degradation, De Ley-Doudoroff pathway, galactonate => glycerate-3P (M00552)
* Galactose degradation, Leloir pathway, galactose => alpha-D-glucose-1P (M00632)
* UDP-Gal biosynthesis, Gal => UDP-Gal (M00554)
